formaldehyde oxidation I in an organism or community that the file does not name
Subsystem of GCA_030296915.1 (dienerlab/2026_strain_course), a genome-scale metabolic model of an organism or community that the file does not name. It holds 4 reactions and 1 gene.

reaction | equation | compartment | EC | gene rule | PMID
rxn00558_c0: D-glucose-6-phosphate aldose-ketose-isomerase | D-glucose-6-phosphate <-> D-fructose-6-phosphate | cytosol | 5.3.1.9 | AP028031_1_245 | -
rxn02380_c0: beta-D-Glucose 6-phosphate ketol-isomerase | beta-D-Glucose 6-phosphate <-> D-fructose-6-phosphate | cytosol | 5.3.1.9 | AP028031_1_245 | -
rxn01977_c0: alpha-D-Glucose 6-phosphate ketol-isomerase | D-glucose-6-phosphate <-> beta-D-Glucose 6-phosphate | cytosol | 5.3.1.9 | AP028031_1_245 | -
rxn15364_c0: alpha-D-Glucose 6-phosphate ketol-isomerase | 6-O-phosphonato-alpha-D-glucopyranose <-> 6-O-phosphonato-beta-D-fructofuranose | cytosol | 5.3.1.9 | AP028031_1_245 | -